Bile acid metabolism in Bacteroides ovatus CL03T12C18
Subsystem of AGORA2 Bacteroides ovatus CL03T12C18, a genome-scale metabolic model of Bacteroides ovatus CL03T12C18, version 2.01. It holds 6 reactions and 1 gene.

- 7alpha,12alpha-Dihydroxy-3-oxochol-4-enoate ⇌ H2O + 12alpha-Hydroxy-3-oxochola-4,6-dienoate in the cytosol. 7alpha,12alpha-dihydroxy-3-oxochol-4-enoate hydro-lyase, encoded by WP_004316472.1.
- glycochenodeoxycholate + H2O → chenodeoxycholate + Glycine + H+ in the periplasm. Glycochenodeoxycholate hydrolysis by bile salt hydrolase (EC 3.5.1.24), periplasmatic, no gene assigned.
- Glycodeoxycholic Acid + H2O → deoxycholic acid + Glycine + H+ in the periplasm. Glycodeoxycholate hydrolysis by bile salt hydrolase (EC 3.5.1.24), periplasmatic, no gene assigned.
- H2O + taurochenodeoxycholate → chenodeoxycholate + H+ + Taurine in the periplasm. Taurochenodeoxycholate hydrolysis by bile salt hydrolase (EC 3.5.1.24, EC 3.5.1.74), periplasmatic, no gene assigned.
- H2O + taurocholate → Cholate + H+ + Taurine in the periplasm. Taurocholate hydrolysis by bile salt hydrolase (EC 3.5.1.24), periplasmatic, no gene assigned.
- H2O + Taurodeoxycholic acid → deoxycholic acid + Taurine in the periplasm. Taurodeoxycholate hydrolysis by bile salt hydrolase (EC 3.5.1.24), periplasmatic, no gene assigned.